AGORA2 Salmonella enterica subsp enterica serovar Newport str Levine 15: Reactions with no subsystem
Organism: Salmonella enterica subsp enterica serovar Newport str Levine 15
32 reactions and 23 genes.

reaction | equation | compartment | EC | gene rule | PMID
ATP synthase (four protons for one ATP), periplasmatic | ADP [cytosol] + 4 proton [periplasm] + hydrogenphosphate [cytosol] -> ATP [cytosol] + Water [cytosol] + 3 proton [cytosol] | several | - | - | -
cytochrome oxidase bd (ubiquinol-8: 2 protons), periplasmatic | 2 proton [cytosol] + 0.5 O2 [cytosol] + Ubiquinol-8 [cytosol] -> Water [cytosol] + 2 proton [periplasm] + Ubiquinone-8 [cytosol] | several | - | - | -
formate dehydrogenase (quinone-8: 2 protons), periplasmatic | Formate [cytosol] + 3 proton [cytosol] + Ubiquinone-8 [cytosol] -> Carbon dioxide [cytosol] + 2 proton [periplasm] + Ubiquinol-8 [cytosol] | several | - | - | -
Fe2 NAD oxidoreductase | 2 Fe2+ + proton + Nicotinamide adenine dinucleotide <-> 2 Fe3+ + Nicotinamide adenine dinucleotide - reduced | cytosol | - | SEENLE15_RS16545 | -
bio1 | 0.0079397 10-Formyltetrahydrofolate + 0.0079397 2-Demethylmenaquinone 8 + 0.0079397 5-Methyltetrahydrofolate + 0.0079397 acyl carrier protein + 0.0018061 Peptidoglycan polymer (n subunits) + 0.0079397 Adenosylcobalamin + 0.26756 L-alanine + 0.0079397 S-Adenosyl-L-methionine + 0.1934 L-arginine + 0.14833 L-asparagine + 0.14833 L-aspartate + 41.2914 ATP + 0.0079397 calcium(2+) + 0.0079397 Chloride + 0.0085871 cardiolipin (tetraoctadecanoyl, n-C18:0) + 0.0085871 cardiolipin (14-methyl-hexadecanoyl, anteiso-C17) + 0.0085871 cardiolipin (15-methyl-hexadecanoyl, iso-C17) + 0.0079397 Coenzyme A + 0.0079397 Co2+ + 0.025039 core oligosaccharide lipid A + 0.026124 CTP + 0.0079397 Cu2+ + 0.056954 L-cysteine + 0.012845 dATP + 0.014028 dCTP + 0.014028 dGTP + DNA replication + 0.02504 dTDP-L-rhamnose + 0.012845 dTTP + 0.0079397 Flavin adenine dinucleotide oxidized + 0.0079397 Fe2+ + 0.0079397 Fe3+ + 0.261 L-glutamine + 0.261 L-glutamate + 0.40933 Glycine + 0.0079397 Reduced glutathione + 0.042403 GTP + 41.257 proton + 0.081948 L-histidine + 0.27043 L-isoleucine + 0.0079397 potassium + 0.02504 KDO(2)-lipid IV(A) with laurate + 0.34746 L-leucine + 0.3237 L-lysine + 0.1135 L-methionine + 0.0079397 magnesium + 0.0079397 Mn2+ + 0.0079397 Menaquinone 8 + 0.0079397 Nicotinamide adenine dinucleotide + 0.0079397 Nicotinamide adenine dinucleotide phosphate + 0.0085871 phosphatidylethanolamine (dioctadecanoyl, n-C18:0) + 0.0085871 Phosphatidylethanolamine (14-methyl-hexadecanoyl, anteiso-C17) + 0.0085871 Phosphatidylethanolamine (15-methyl-hexadecanoyl, iso-C17) + 0.0085871 Phosphatidylglycerol (dioctadecanoyl, n-C18:0) + 0.0085871 Phosphatidylglycerol (14-methyl-hexadecanoyl, anteiso-C17) + 0.0085871 Phosphatidylglycerol (15-methyl-hexadecanoyl, iso-C17) + 0.17619 L-phenylalanine + 0.0079397 Protoheme + 0.16103 L-proline + Protein biosynthesis + 0.0079397 Putrescine + 0.0079397 Pyridoxal 5-phosphate + 0.0079397 Ubiquinone-8 + 0.0079397 Riboflavin + RNA transcription + 0.21675 L-serine + 0.0079397 Siroheme + 0.0079397 sulfate + 0.0079397 Spermidine + 0.0079397 5,6,7,8-Tetrahydrofolate + 0.0079397 Thiamine diphosphate + 0.18684 L-threonine + 0.054496 L-tryptophan + 0.11104 L-tyrosine + 0.0018061 Undecaprenyl diphosphate + 0.028225 UTP + 0.30772 L-valine + 0.0079397 Zinc -> 0.0072242 Peptidoglycan polymer (n-1 subunits) + 41.257 ADP + 0.0079397 apoprotein + Produced biomass + 0.0079397 Cobinamide + 0.0079397 5,6-Dimethylbenzimidazole + 45.354 Water + 41.2491 hydrogenphosphate + 0.18489 Diphosphate | cytosol | - | - | -
flavin reductase (NAD) | proton + Nicotinamide adenine dinucleotide - reduced + Riboflavin -> Nicotinamide adenine dinucleotide + Reduced riboflavin | cytosol | 1.5.1.36, 1.5.1.41 | SEENLE15_RS18030 | -
frdo | Reduced ferredoxin + Nicotinamide adenine dinucleotide phosphate -> Oxidized ferredoxin + proton + Nicotinamide adenine dinucleotide phosphate - reduced | cytosol | 1.18.1.2 | SEENLE15_RS23535 or WP_000796303.1 | -
hydrogenase (ubiquinone-8: 2 protons), periplasmatic | Hydrogen [cytosol] + 2 proton [cytosol] + Ubiquinone-8 [cytosol] -> 2 proton [periplasm] + Ubiquinol-8 [cytosol] | several | - | - | -
NADH dehydrogenase (ubiquinone-8 ) | proton + Nicotinamide adenine dinucleotide - reduced + Ubiquinone-8 -> Nicotinamide adenine dinucleotide + Ubiquinol-8 | cytosol | 1.6.5.3 | WP_072153614.1 or WP_000211053.1 or SEENLE15_RS14670 | -
NADH dehydrogenase (ubiquinone-8 & 3.5 protons), periplasmatic | 4.5 proton [cytosol] + Nicotinamide adenine dinucleotide - reduced [cytosol] + Ubiquinone-8 [cytosol] -> 3.5 proton [periplasm] + Nicotinamide adenine dinucleotide [cytosol] + Ubiquinol-8 [cytosol] | several | - | - | -
Nitrate reductase (Ubiquinol-8), periplasmatic | 2 proton [cytosol] + Nitrate [cytosol] + Ubiquinol-8 [cytosol] -> Water [cytosol] + 2 proton [periplasm] + Nitrite [cytosol] + Ubiquinone-8 [cytosol] | several | - | - | -
Cytochrome c nitrite reductase | 6 Ferricytochrome c + 2 Water + Ammonium <-> 6 Ferrocytochrome C + 8 proton + Nitrite | cytosol | 1.7.2.2 | SEENLE15_RS22555 | -
Respiratory nitrate reductase, periplasmic (Ubiquinol), periplasmatic | Nitrate [periplasm] + Ubiquinol-8 [cytosol] -> Water [periplasm] + Nitrite [periplasm] + Ubiquinone-8 [cytosol] | several | - | - | -
Ammonia-forming cytochrome c nitrite reductase, periplasmic (Menaquinol), periplasmatic | 2 proton [periplasm] + 3 Menaquinol 8 [cytosol] + Nitrite [periplasm] -> 2 Water [periplasm] + 3 Menaquinone 8 [cytosol] + Ammonium [periplasm] | several | - | - | -
Hydrogenase (menaquinone8: 2 protons), periplasmatic | Hydrogen [cytosol] + 2 proton [cytosol] + Menaquinone 8 [cytosol] -> 2 proton [periplasm] + Menaquinol 8 [cytosol] | several | - | - | -
Cytochrome oxidase, proton pump (Menaquinol), periplasmatic | 4 proton [cytosol] + Menaquinol 8 [cytosol] + 0.5 O2 [cytosol] -> Water [cytosol] + 4 proton [periplasm] + Menaquinone 8 [cytosol] | several | - | - | -
NADH dehydrogenase (menaquinone-8 & 0 protons) | proton + Menaquinone 8 + Nicotinamide adenine dinucleotide - reduced -> Menaquinol 8 + Nicotinamide adenine dinucleotide | cytosol | 1.6.5.3 | WP_000211053.1 or SEENLE15_RS14670 or WP_072153614.1 | -
cytochrome oxidase bd (menaquinol-8: 2 protons), periplasmatic | 2 proton [cytosol] + Menaquinol 8 [cytosol] + 0.5 O2 [cytosol] -> Water [cytosol] + 2 proton [periplasm] + Menaquinone 8 [cytosol] | several | - | - | -
Dimethyl sulfoxide reductase (Menaquinol 8) | Dimethyl sulfoxide + Menaquinol 8 -> Dimethyl sulfide + Water + Menaquinone 8 | cytosol | 1.8.5.3 | (SEENLE15_RS22400 or SEENLE15_RS06930 or SEENLE15_RS15995) and (SEENLE15_RS06925 or SEENLE15_RS22405) and (SEENLE15_RS16005 or SEENLE15_RS06920 or SEENLE15_RS22410) | -
Dimethyl sulfoxide reductase (Menaquinol), periplasmatic | Dimethyl sulfoxide [periplasm] + Menaquinol 8 [cytosol] -> Dimethyl sulfide [periplasm] + Water [periplasm] + Menaquinone 8 [cytosol] | several | - | - | -
Nitrate reductase (Menaquinol-8), periplasmatic | 2 proton [cytosol] + Menaquinol 8 [cytosol] + Nitrate [cytosol] -> Water [cytosol] + 2 proton [periplasm] + Menaquinone 8 [cytosol] + Nitrite [cytosol] | several | - | - | -
Respiratory nitrate reductase, periplasmic (Menaquinol), periplasmatic | Menaquinol 8 [cytosol] + Nitrate [periplasm] -> Water [periplasm] + Menaquinone 8 [cytosol] + Nitrite [periplasm] | several | - | - | -
Ammonia-forming cytochrome c nitrite reductase, periplasmic (Ubiquinol), periplasmatic | 2 proton [periplasm] + Nitrite [periplasm] + 3 Ubiquinol-8 [cytosol] -> 2 Water [periplasm] + Ammonium [periplasm] + 3 Ubiquinone-8 [cytosol] | several | - | - | -
Trimethylamine N-oxide reductase (menaquinol 8) | proton + Menaquinol 8 + Trimethylamine N-oxide -> Water + Menaquinone 8 + trimethylamine | cytosol | 1.6.6.9 | (SEENLE15_RS06930 or SEENLE15_RS22400 or SEENLE15_RS15995) and (SEENLE15_RS06925 or SEENLE15_RS22405) and (SEENLE15_RS22410 or SEENLE15_RS06920 or SEENLE15_RS16005) | -
Trimethylamine N-oxide reductase menaquinol 8 (extracellular) irreversible, periplasmatic | proton [periplasm] + Menaquinol 8 [cytosol] + Trimethylamine N-oxide [periplasm] -> Water [periplasm] + Menaquinone 8 [cytosol] + trimethylamine [periplasm] | several | - | - | -
Trimethylamine N-oxide reductase demethylmenaquinol 8 (extracellular), periplasmatic | 2-Demethylmenaquinol 8 [cytosol] + proton [periplasm] + Trimethylamine N-oxide [periplasm] <-> 2-Demethylmenaquinone 8 [cytosol] + Water [periplasm] + trimethylamine [periplasm] | several | - | - | -
Hydrogenase (Demethylmenaquinone-8: 2 protons) | 2-Demethylmenaquinone 8 + Hydrogen -> 2-Demethylmenaquinol 8 | cytosol | 1.12.99.6 | (SEENLE15_RS12605 or SEENLE15_RS11240 or SEENLE15_RS03640) and (SEENLE15_RS11245 or SEENLE15_RS03625 or SEENLE15_RS12600) | -
Dimethyl sulfoxide reductase (Demethylmenaquinol 8) | 2-Demethylmenaquinol 8 + Dimethyl sulfoxide -> 2-Demethylmenaquinone 8 + Dimethyl sulfide + Water | cytosol | 1.8.5.3 | (SEENLE15_RS15995 or SEENLE15_RS22400 or SEENLE15_RS06930) and (SEENLE15_RS22410 or SEENLE15_RS16005 or SEENLE15_RS06920) and (SEENLE15_RS06925 or SEENLE15_RS22405) | -
NADH dehydrogenase (demethylmenaquinone-8 & 0 protons) | 2-Demethylmenaquinone 8 + proton + Nicotinamide adenine dinucleotide - reduced -> 2-Demethylmenaquinol 8 + Nicotinamide adenine dinucleotide | cytosol | 1.6.5.3 | WP_072153614.1 or SEENLE15_RS14670 or WP_000211053.1 | -
Dimethyl sulfoxide reductase (2-demethylmenaquinone), periplasmatic | 2-Demethylmenaquinol 8 [cytosol] + Dimethyl sulfoxide [periplasm] -> 2-Demethylmenaquinone 8 [cytosol] + Dimethyl sulfide [periplasm] + Water [periplasm] | several | - | - | -
Trimethylamine N-oxide reductase (demethylmenaquinol 8) | 2-Demethylmenaquinol 8 + proton + Trimethylamine N-oxide -> 2-Demethylmenaquinone 8 + Water + trimethylamine | cytosol | 1.6.6.9 | (SEENLE15_RS06930 or SEENLE15_RS22400 or SEENLE15_RS15995) and (SEENLE15_RS22405 or SEENLE15_RS06925) and (SEENLE15_RS16005 or SEENLE15_RS06920 or SEENLE15_RS22410) | -
sn-glycerol 3-phosphate:quinone oxidoreductase | Glycerol 3-phosphate + Chinone <-> Dihydroxyacetone phosphate + Hydroquinone | cytosol | - | WP_000448178.1 | -

Genes: SEENLE15_RS22400, SEENLE15_RS06930, SEENLE15_RS15995, SEENLE15_RS06925, SEENLE15_RS22405, SEENLE15_RS16005, SEENLE15_RS06920, SEENLE15_RS22410, SEENLE15_RS16545, SEENLE15_RS18030, SEENLE15_RS23535, WP_000796303.1, SEENLE15_RS12605, SEENLE15_RS11240, SEENLE15_RS03640, SEENLE15_RS11245, SEENLE15_RS03625, SEENLE15_RS12600, WP_000211053.1, SEENLE15_RS14670, WP_072153614.1, SEENLE15_RS22555, WP_000448178.1